Generated by homology with MetaCyc database (JunGeng/Microbiota-D3): UMP biosynthesis I
Organism: Acidaminococcus intestini
4 reactions and 5 genes.

1. dihydroorotase;dihydrooratase, EC 3.5.2.3
   (S)-dihydroorotate + H2O <-> N-carbamoyl-L-aspartate + H+  (system)
   Genes: NQ562_RS06340
   Rhea 24299; KEGG R01993

2. aspartate carbamoyltransferase;aspartate transcarbamylase, EC 2.1.3.2
   carbamoyl phosphate + L-aspartate <-> N-carbamoyl-L-aspartate + H+ + phosphate  (system)
   Genes: NQ562_RS06345
   Rhea 20016; KEGG R01397

3. carbamoyl phosphate synthase;carbamoyl-phosphate synthetase;carbamoyl phosphate synthetase;glutamine-dependent carbamoyl-phosphate synthase;carbamoyl-phosphate synthase (glutamine-hydrolysing), EC 6.3.5.5
   2 ATP + L-glutamine + hydrogencarbonate + H2O -> 2 ADP + carbamoyl phosphate + L-glutamate + 2 H+ + phosphate  (system)
   Genes: carB or carA
   Rhea 18634; KEGG R00575

4. orotidine-5'-phosphate decarboxylase;orotidine 5'-phosphate decarboxylase, EC 4.1.1.23
   orotidine 5'-phosphate + H+ -> CO2 + UMP  (system)
   Genes: pyrF
   Rhea 11597; KEGG R00965

Genes: NQ562_RS06340, NQ562_RS06345, carB, carA, pyrF